Ubiquinone and other terpenoid-quinone biosynthesis - Chryseobacterium sp. Y16C
KEGG pathway chrt00130
Organism: Chryseobacterium sp. Y16C (Prokaryotes > Bacteria > Bacteroidota > Chryseobacterium)
Projected from a reference pathway through KEGG orthologs, so not all of it need apply to this organism.
Only part of this genome's gene assignments is listed here.
Class: Metabolism > Metabolism of cofactors and vitamins

Ubiquinone (UQ), also called coenzyme Q, and plastoquinone (PQ) are electron carriers in oxidative phosphorylation and photosynthesis, respectively. The quinoid nucleus of ubiquinone is derived from the shikimate pathway; 4-hydroxybenzoate is directly formed from chorismate in bacteria, while it can be formed from either chorismate or tyrosine in yeast. The following biosynthesis of terpenoid moiety involves reactions of prenylation, decarboxylation, and three hydroxylations alternating with three methylations. The order of these reactions are somewhat different between bacteria and yeast. Phylloquinone (vitamin K1), menaquinone (vitamin K2), and tocopherol (vitamin E) are fat-soluble vitamins. Phylloquinone is a compound present in all photosynthetic plants serving as a cofactor for photosystem I-mediated electron transport. Menaquinone is an obligatory component of the electron-transfer pathway in bacteria.

Menaquinone biosynthesis, chorismate (+ polyprenyl-PP) => menaquinol (module M00116, partly present):
Step 1: Chorismate <=> Isochorismate. Reaction R01717.
Step 2: Isochorismate => 2-Succinyl-5-enolpyruvyl-6-hydroxy-3-cyclohexene-1-carboxylate. Isochorismate + 2-Oxoglutarate <=> 2-Succinyl-5-enolpyruvyl-6-hydroxy-3-cyclohexene-1-carboxylate + CO2 (R08165, EC 2.2.1.9). Catalysed by 2-succinyl-5-enolpyruvyl-6-hydroxy-3-cyclohexene-1-carboxylate synthase: menD (MKS83_15320).
Step 3: 2-Succinyl-5-enolpyruvyl-6-hydroxy-3-cyclohexene-1-carboxylate => (1R,6R)-6-Hydroxy-2-succinylcyclohexa-2,4-diene-1-carboxylate. Reaction R08166.
Step 4: (1R,6R)-6-Hydroxy-2-succinylcyclohexa-2,4-diene-1-carboxylate => 2-Succinylbenzoate. 2-Succinylbenzoate + H2O <=> (1R,6R)-6-Hydroxy-2-succinylcyclohexa-2,4-diene-1-carboxylate (R04031, EC 4.2.1.113). Catalysed by o-succinylbenzoate synthase: menC (MKS83_07880).
Step 5: 2-Succinylbenzoate => 2-Succinylbenzoyl-CoA. Reaction R04030.
Step 6: 2-Succinylbenzoyl-CoA <=> 1,4-Dihydroxy-2-naphthoyl-CoA. 2-Succinylbenzoyl-CoA <=> 1,4-Dihydroxy-2-naphthoyl-CoA + H2O (R07263, EC 4.1.3.36). Catalysed by naphthoate synthase: MKS83_03470.
Step 7: 1,4-Dihydroxy-2-naphthoyl-CoA => 1,4-Dihydroxy-2-naphthoate. 1,4-Dihydroxy-2-naphthoyl-CoA + H2O <=> 1,4-Dihydroxy-2-naphthoate + CoA (R07262, EC 3.1.2.28). Catalysed by 1,4-dihydroxy-2-naphthoyl-CoA hydrolase: MKS83_07740.
Step 8: 1,4-Dihydroxy-2-naphthoate + all-trans-Polyprenyl diphosphate => Demethylmenaquinol. all-trans-Polyprenyl diphosphate + 1,4-Dihydroxy-2-naphthoate <=> Demethylmenaquinol + Diphosphate + CO2 (R10757, EC 2.5.1.74). Catalysed by 1,4-dihydroxy-2-naphthoate polyprenyltransferase: menA (MKS83_03465).
Step 9: Demethylmenaquinol => Menaquinol. Demethylmenaquinol + S-Adenosyl-L-methionine <=> Menaquinol + S-Adenosyl-L-homocysteine (R09736, EC 2.1.1.163). Catalysed by demethylmenaquinone methyltransferase / 2-methoxy-6-polyprenyl-1,4-benzoquinol methylase: ubiE (MKS83_22080).

Further reactions:
2-Methoxy-6-all-trans-polyprenyl-1,4-benzoquinol => 5-Methoxy-2-methyl-3-(all-trans-polyprenyl)benzene-1,4-diol. S-Adenosyl-L-methionine + 2-Methoxy-6-all-trans-polyprenyl-1,4-benzoquinol <=> S-Adenosyl-L-homocysteine + 5-Methoxy-2-methyl-3-(all-trans-polyprenyl)benzene-1,4-diol (R09737, EC 2.1.1.201). Catalysed by demethylmenaquinone methyltransferase / 2-methoxy-6-polyprenyl-1,4-benzoquinol methylase: ubiE.
2-Polyprenyl-6-methoxy-1,4-benzoquinone + S-Adenosyl-L-methionine <=> 2-Polyprenyl-3-methyl-6-methoxy-1,4-benzoquinone + S-Adenosyl-L-homocysteine (R08774). Catalysed by demethylmenaquinone methyltransferase / 2-methoxy-6-polyprenyl-1,4-benzoquinol methylase: ubiE.
